A KEGG organism pathway
Organism: Pseudomonas sp. KUIN-1 (Prokaryotes > Bacteria > other Gammaproteobacteria > Pseudomonas)
Genes are placed on KEGG's reference pathway by orthology. The organism may not use every step.

Genes:
* secY (KUIN1_45300): protein translocase subunit SecY [K03076]
* secE (KUIN1_45630): protein translocase subunit SecE [K03073]
* secG (KUIN1_41650): protein-export membrane protein SecG [K03075]
* secD (KUIN1_12870): protein translocase subunit SecD [K03072]
* secF (KUIN1_12880): protein-export membrane protein SecF [K03074]
* yajC (KUIN1_12860): preprotein translocase subunit YajC [K03210]
* yidC (KUIN1_52060): membrane protein insertase YidC [K03217]
* secA (KUIN1_40750): protein translocase subunit SecA [K03070; EC 7.4.2.8]
* secB (KUIN1_49270): protein-export protein SecB [K03071]
* ffh (KUIN1_13630): signal recognition particle protein [K03106; EC 3.6.5.4]
* ftsY (KUIN1_47540): signal recognition particle receptor FtsY [K03110]
* tatA (KUIN1_03930): Sec-independent protein translocase protein TatA [K03116]
* tatB (KUIN1_03920): sec-independent protein translocase protein TatB [K03117]
* tatC (KUIN1_03910): Sec-independent protein translocase protein TatC [K03118]
* KUIN1_39290: signal peptidase I [K03100; EC 3.4.21.89]
* lspA (KUIN1_07250): lipoprotein signal peptidase [K03101; EC 3.4.23.36]

This pathway is Protein export - Pseudomonas sp. KUIN-1.
KEGG pathway psku03060
Class: Genetic Information Processing > Folding, sorting and degradation
